One subsystem of EMBL GEMs Peptoniphilus grossensis ph5, a genome-scale metabolic model of Peptoniphilus grossensis ph5: 20 reactions.
The model file names no subsystems; reactions are grouped by the subsystem or pathway that their identifiers have in BiGG, VMH, KEGG or MetaCyc, so a group may be only a fragment of its pathway.

- L-alanine-D-glutamate-meso-2,6-diaminoheptanedioate-D-alanine [extracellular space] ⇌ L-alanine-D-glutamate-meso-2,6-diaminoheptanedioate-D-alanine [periplasm]. LalaDgluMdapDala (pentapeptide) transport via diffusion (extracellular to periplasm), no gene assigned.
- Adenine [extracellular space] ⇌ Adenine [periplasm]. Adenine transport via diffusion (extracellular to periplasm), no gene assigned.
- N-Acetyl-D-glucosamine(anhydrous)N-Acetylmuramic acid [extracellular space] ⇌ N-Acetyl-D-glucosamine(anhydrous)N-Acetylmuramic acid [periplasm]. GlcNAc-anhMurNAc transport via diffusion (extracellular to periplasm), no gene assigned.
- Cadmium [extracellular space] ⇌ Cadmium [periplasm]. Cadmium (Cd+2) transport via diffusion (extracellular to periplasm), no gene assigned.
- Chloride [extracellular space] ⇌ Chloride [periplasm]. Chloride (Cl-1) transport via diffusion (extracellular to periplasm), no gene assigned.
- L-Carnitine [extracellular space] ⇌ L-Carnitine [periplasm]. L-carnitine transport via diffusion (extracellular to periplasm), no gene assigned.
- Cu2+ [extracellular space] ⇌ Cu2+ [periplasm]. Copper (Cu+2) transport via diffusion (extracellular to periplasm), no gene assigned.
- L-Cysteine [extracellular space] ⇌ L-Cysteine [periplasm]. L-cysteine transport via diffusion (extracellular to periplasm), no gene assigned.
- D-Alanine [extracellular space] ⇌ D-Alanine [periplasm]. D-Alanine transport via diffusion (extracellular to periplasm), no gene assigned.
- Sn-Glycero-3-phosphoethanolamine [extracellular space] ⇌ Sn-Glycero-3-phosphoethanolamine [periplasm]. Glycero-3-phosphoethanolamine transport via diffusion (extracellular to periplasm), no gene assigned.
- Gamma-butyrobetaine [extracellular space] ⇌ Gamma-butyrobetaine [periplasm]. Gamma-butyrobetaine transport via diffusion (extracellular to periplasm), no gene assigned.
- L-Glutamate [extracellular space] ⇌ L-Glutamate [periplasm]. L-glutamate transport via diffusion (extracellular to periplasm), no gene assigned.
- H2O [extracellular space] ⇌ H2O [periplasm]. H2O transport via diffusion (extracellular to periplasm), spontaneous (no gene).
- H2 [extracellular space] ⇌ H2 [periplasm]. Hydrogen transport via diffusion (extracellular to periplasm), no gene assigned.
- Potassium [extracellular space] ⇌ Potassium [periplasm]. Potassium transport via diffusion (extracellular to periplasm), no gene assigned.
- Ammonium [extracellular space] ⇌ Ammonium [periplasm]. Ammonia transport via diffusion (extracellular to periplasm), spontaneous (no gene).
- Phosphate [extracellular space] ⇌ Phosphate [periplasm]. Phosphate transport via diffusion (extracellular to periplasm), no gene assigned.
- L-Proline [extracellular space] ⇌ L-Proline [periplasm]. L-proline transport via diffusion (extracellular to periplasm), no gene assigned.
- L-Valine [extracellular space] ⇌ L-Valine [periplasm]. L-valine transport via diffusion (extracellular to periplasm), no gene assigned.
- Zinc [extracellular space] ⇌ Zinc [periplasm]. Zinc (Zn+2) transport via diffusion (extracellular to periplasm), no gene assigned.

Subsystem: Transport, Outer Membrane Porin